Pyrimidine catabolism in Staphylococcus aureus subsp aureus IS K
Subsystem of AGORA2 Staphylococcus aureus subsp aureus IS K, a genome-scale metabolic model of Staphylococcus aureus subsp aureus IS K, version 2.01. It holds 5 reactions and 3 genes.

1. DCMP Deaminase, EC 3.5.4.12
   dCMP + H2O + H+ ⇌ dUMP + Ammonium  (cytosol)
   Genes: ISK_RS04860

2. Deoxycytidine Deaminase, EC 3.5.4.5
   Deoxycytidine + H2O + H+ → Deoxyuridine + Ammonium  (cytosol)
   Genes: ISK_RS04955

3. Cytidine Deaminase, EC 3.5.4.5
   Cytidine + H2O + H+ → Ammonium + Uridine  (cytosol)
   Genes: ISK_RS04955

4. Pyrimidine-Nucleoside Phosphorylase (Uracil), EC 2.4.2.2, 2.4.2.3
   phosphate + Uridine ⇌ alpha-D-Ribose 1-phosphate + uracil  (cytosol)
   Genes: ISK_RS03190

5. pyrimidine nucleoside phosphorylase cytosine, EC 2.4.2.2
   cytosine + alpha-D-Ribose 1-phosphate ⇌ Cytidine + phosphate  (cytosol)
   Genes: ISK_RS03190